Path2Models BMID000000141741: D-Alanine metabolism
Organism: Salmonella enterica subsp. enterica serovar Typhi str. CT18
2 reactions and 9 genes.
The model assigns no subsystems; reactions are grouped by the KEGG pathway of their KEGG reaction, so a group may be only a fragment of its pathway. Arrows are two-way because the pipeline did not curate directions.

1. D-alanine:D-alanine ligase (ADP-forming) (MNXR614_i), EC 6.3.2.4
   H(+) + D-alanyl-D-alanine + ADP + phosphate <=> 2 D-alanine zwitterion + ATP  (intracellular)
   Genes: STY0150 or STY0412 or MetaCyc_GH9O_163_MONOMER or MetaCyc_GH9O_3205_MONOMER
   KEGG R01150

2. alanine racemase (MNXR626_i), EC 5.1.1.1
   D-alanine zwitterion <=> L-alanine zwitterion  (intracellular)
   Genes: STY1930 or STY3763 or STY4443 or MetaCyc_GH9O_1415_MONOMER or MetaCyc_GH9O_5220_MONOMER
   KEGG R00401